One subsystem of MAGs_co_1157 (ParkinsonLab/ChickenGIT_modeling), a genome-scale metabolic model of an organism or community that the file does not name: 6 reactions and 4 genes.

reaction | equation | compartment | EC | gene rule | PMID
1-(5-phospho-D-ribosyl)-ATP:diphosphate phospho-alpha-D-ribosyl-transferase | ATP + PRPP -> PPi + H+ + Phosphoribosyl-ATP | cytosol | 2.4.2.17 | MAGs_co_1157_fna14_32549_31704 | -
L-Histidinol-phosphate phosphohydrolase | H2O + L-histidinol-phosphate -> Phosphate + L-Histidinol | cytosol | 3.1.3.15 | MAGs_co_1157_fna10_36070_35036 | -
L-Histidinol:NAD+ oxidoreductase | H2O + 2 NAD + L-Histidinol -> 3 H+ + 2 NADH + L-Histidine | cytosol | 1.1.1.23 | MAGs_co_1157_fna3_62898_64103 | -
L-Histidinol:NAD+ oxidoreductase | NAD + L-Histidinol <-> H+ + NADH + L-Histidinal | cytosol | 1.1.1.23 | MAGs_co_1157_fna3_62898_64103 | -
L-Histidinal:NAD+ oxidoreductase | H2O + NAD + L-Histidinal -> 2 H+ + NADH + L-Histidine | cytosol | 1.1.1.23 | MAGs_co_1157_fna3_62898_64103 | -
Imidazole-glycerol-3-phosphate synthase | 2 H+ + L-Glutamate + D-erythro-imidazol-glycerol-phosphate + AICAR <-> L-Glutamine + phosphoribulosylformimino-AICAR-phosphate | cytosol | 4.3.2.10 | MAGs_co_1157_fna13_12494_13291 | -

Subsystem: L-histidine biosynthesis